One subsystem of Model Exported from COBRA Toolbox (bnsb-lab-iith/NAViFluX), a genome-scale metabolic model of an organism or community that the file does not name: 13 reactions and 13 genes.

1. L-Tyrosine + 2-Oxoglutarate <=> 3-(4-Hydroxyphenyl)pyruvate + L-Glutamate
   2-Oxoglutarate + L-Tyrosine <-> L-Glutamate + 3-(4-Hydroxyphenyl)pyruvate  (cytosol)
   Genes: CNAG_05676 or CNAG_05820 or CNAG_03812 or CNAG_05676 or CNAG_03828 or CNAG_06555 or CNAG_03808

2. Chorismate => 4-Hydroxybenzoate + Pyruvate
   Chorismate -> Pyruvate + 4-Hydroxybenzoate  (cytosol)

3. all-trans-Hexaprenyl diphosphate + 4-Hydroxybenzoate <=> Diphosphate + 3-Hexaprenyl-4-hydroxybenzoate
   4-Hydroxybenzoate + all-trans-Hexaprenyl diphosphate <-> Diphosphate + 3-Hexaprenyl-4-hydroxybenzoate  (unknownCompartment3)
   Genes: CNAG_01667

4. Oxygen + 2 H+ + 3-Hexaprenyl-4-hydroxybenzoate <=> H2O + 3-Hexaprenyl-4,5-dihydroxybenzoate
   Oxygen + 2 H+ + 3-Hexaprenyl-4-hydroxybenzoate <-> H2O + 3-Hexaprenyl-4,5-dihydroxybenzoate  (unknownCompartment3)
   Genes: CNAG_04264

5. S-Adenosyl-L-methionine + 3-Hexaprenyl-4,5-dihydroxybenzoate => S-Adenosyl-L-homocysteine + 3-Hexaprenyl-4-hydroxy-5-methoxybenzoate
   S-Adenosyl-L-methionine + 3-Hexaprenyl-4,5-dihydroxybenzoate -> S-Adenosyl-L-homocysteine + 3-Hexaprenyl-4-hydroxy-5-methoxybenzoate  (unknownCompartment3)
   Genes: CNAG_02609

6. S-Adenosyl-L-methionine + 2 H+ + 2-Hexaprenyl-3-methyl-5-hydroxy-6-methoxy-1,4-benzoquinone <=> Ubiquinol + S-Adenosyl-L-homocysteine
   S-Adenosyl-L-methionine + 2 H+ + 2-Hexaprenyl-3-methyl-5-hydroxy-6-methoxy-1,4-benzoquinone <-> S-Adenosyl-L-homocysteine + Ubiquinol  (unknownCompartment3)
   Genes: CNAG_02609

7. S-Adenosyl-L-methionine + 2-Hexaprenyl-6-methoxy-1,4-benzoquinone <=> S-Adenosyl-L-homocysteine + 2-Hexaprenyl-3-methyl-6-methoxy-1,4-benzoquinone
   S-Adenosyl-L-methionine + 2-Hexaprenyl-6-methoxy-1,4-benzoquinone <-> S-Adenosyl-L-homocysteine + 2-Hexaprenyl-3-methyl-6-methoxy-1,4-benzoquinone  (unknownCompartment3)
   Genes: CNAG_00138

8. Oxygen + 2 H+ + 2-Hexaprenyl-3-methyl-6-methoxy-1,4-benzoquinone => H2O + 2-Hexaprenyl-3-methyl-5-hydroxy-6-methoxy-1,4-benzoquinone
   Oxygen + 2 H+ + 2-Hexaprenyl-3-methyl-6-methoxy-1,4-benzoquinone -> H2O + 2-Hexaprenyl-3-methyl-5-hydroxy-6-methoxy-1,4-benzoquinone  (unknownCompartment3)
   Genes: CNAG_00993

9. 3-Hexaprenyl-4-hydroxy-5-methoxybenzoate <=> CO2 + 2-Hexaprenyl-6-methoxyphenol
   3-Hexaprenyl-4-hydroxy-5-methoxybenzoate <-> CO2 + 2-Hexaprenyl-6-methoxyphenol  (unknownCompartment3)

10. Oxygen + 2-Hexaprenyl-6-methoxyphenol <=> H2O + 2-Hexaprenyl-6-methoxy-1,4-benzoquinone
   Oxygen + 2-Hexaprenyl-6-methoxyphenol <-> H2O + 2-Hexaprenyl-6-methoxy-1,4-benzoquinone  (unknownCompartment3)

11. ATP + 4-Coumarate + CoA <=> AMP + Diphosphate + p-Coumaroyl-CoA
   ATP + CoA + 4-Coumarate <-> Diphosphate + AMP + p-Coumaroyl-CoA  (unknownCompartment4)
   Genes: CNAG_06433

12. Oxygen + 2-Hexaprenyl-6-methoxyphenol <=> H2O + 2-Hexaprenyl-6-methoxy-1,4-benzoquinone
   Oxygen + 2-Hexaprenyl-6-methoxyphenol <-> H2O + 2-Hexaprenyl-6-methoxy-1,4-benzoquinone  (cytosol)

13. ATP + 2-Succinylbenzoate + CoA => AMP + Diphosphate + 2-Succinylbenzoyl-CoA
   ATP + CoA + 2-Succinylbenzoate -> Diphosphate + AMP + 2-Succinylbenzoyl-CoA  (unknownCompartment4)
   Genes: CNAG_02449

Genes: CNAG_02609, CNAG_05676, CNAG_05820, CNAG_03812, CNAG_03828, CNAG_06555, CNAG_03808, CNAG_00138, CNAG_01667, CNAG_04264, CNAG_06433, CNAG_02449, CNAG_00993

Subsystem: Ubiquinone and other terpenoid-quinone biosynthesis